AGORA2 Enterococcus faecalis D1: Glycine, serine, alanine, and threonine metabolism
Organism: Enterococcus faecalis D1
12 reactions and 11 genes.

reaction | equation | compartment | EC | gene rule | PMID
aspartate kinase, irreversible | L-aspartate + ATP -> 4-Phospho-L-aspartate + ADP | cytosol | - | 1169247.3.304.peg | -
aspartate-semialdehyde dehydrogenase | L-Aspartate 4-semialdehyde + NADP+ + phosphate <-> 4-Phospho-L-aspartate + H+ + NADPH | cytosol | 1.2.1.11 | 1169247.3.1104_2.peg | -
glycine cleavage complex | S-Aminomethyldihydrolipoylprotein + 5,6,7,8-Tetrahydrofolate -> Dihydrolipolprotein + 5,10-Methylenetetrahydrofolate + Ammonium | cytosol | 2.1.2.10 | WU9_RS14060 and unknown gene | -
glycine-cleavage complex | Dihydrolipolprotein + NAD+ -> H+ + Lipoylprotein + NADH | cytosol | 1.8.1.4 | (unknown gene and WU9_RS14060) or (unknown gene and WU9_RS14060 and unknown gene) | -
Glycine Hydroxymethyltransferase, Reversible | L-serine + 5,6,7,8-Tetrahydrofolate <-> Glycine + H2O + 5,10-Methylenetetrahydrofolate | cytosol | 2.1.2.1 | 1169247.3.2115.peg | -
homoserine dehydrogenase (NADH) | L-homoserine + NAD+ <-> L-Aspartate 4-semialdehyde + H+ + NADH | cytosol | 1.1.1.3 | 1169247.3.2034.peg | -
homoserine dehydrogenase (NADPH) | L-homoserine + NADP+ <-> L-Aspartate 4-semialdehyde + H+ + NADPH | cytosol | 1.1.1.3 | 1169247.3.2034.peg | -
homoserine kinase | ATP + L-homoserine -> ADP + H+ + O-phosphonato-L-homoserine(2-) | cytosol | 2.7.1.39 | 1169247.3.2032_6.peg | -
Threonine Synthase | H2O + O-phosphonato-L-homoserine(2-) -> phosphate + L-threonine | cytosol | 4.2.3.1 | 1169247.3.2033.peg | -
L-Threonine Deaminase | L-threonine -> 2-Oxobutanoate + Ammonium | cytosol | 4.3.1.19 | 1169247.3.2142_1.peg | -
3-Phospho-D-glycerateNAD+ 2-oxidoreductase | 3-Phospho-D-glycerate + NAD+ <-> 3-phosphonatooxypyruvate(3-) + H+ + NADH | cytosol | 1.1.1.95 | 1169247.3.2442.peg or 1169247.3.2716.peg | -
serine-pyruvate aminotransferase | Pyruvate + L-serine <-> L-alanine + 3-hydroxypyruvate | cytosol | 2.6.1.51 | WU9_RS16490 and WU9_RS16490 | -

Genes: 1169247.3.1104_2.peg, 1169247.3.304.peg, WU9_RS14060, 1169247.3.2115.peg, 1169247.3.2034.peg, 1169247.3.2032_6.peg, 1169247.3.2442.peg, 1169247.3.2716.peg, WU9_RS16490, 1169247.3.2142_1.peg, 1169247.3.2033.peg